AGORA2 Enterococcus faecalis T12: Fatty acid oxidation
Organism: Enterococcus faecalis T12
3 reactions and 5 genes.

reaction | equation | compartment | EC | gene rule | PMID
Acetyl Coenzyme A Carboxylase | Acetyl-CoA + ATP + Bicarbonate => ADP + H+ + Malonyl-CoA + phosphate | cytosol | 6.4.1.2 | WME_RS03975 | -
Malonyl Coenzyme A-Acp Transacylase | acyl carrier protein + Malonyl-CoA <=> CoA + Malonyl-[acyl-carrier protein] | cytosol | 2.3.1.85 | WME_RS15995 | -
Acetyl Coenzyme A Acp Transacylase | acyl carrier protein + Acetyl-CoA <=> Acetyl-ACP + CoA | cytosol | 2.3.1.38 | (WME_RS05165 or WME_RS15985) and WME_RS16010 | -